Biosynthesis of nucleotide sugars - Shewanella sediminis
KEGG pathway sse01250
Organism: Shewanella sediminis (Prokaryotes > Bacteria > other Gammaproteobacteria > Shewanella)
Projected from a reference pathway through KEGG orthologs, so not all of it need apply to this organism.
Class: Pathway map

UDP-MurNAc biosynthesis, Fru-6P => UDP-MurNAc (module M00995, complete in this genome)
1) D-Fructose 6-phosphate => D-Glucosamine 6-phosphate. L-Glutamine + D-Fructose 6-phosphate <=> L-Glutamate + D-Glucosamine 6-phosphate (R00768, EC 2.6.1.16). Catalysed by glutamine---fructose-6-phosphate transaminase (isomerizing): Ssed_4481.
2) D-Glucosamine 6-phosphate => alpha-D-Glucosamine 1-phosphate. alpha-D-Glucosamine 1-phosphate <=> D-Glucosamine 6-phosphate (R02060, EC 5.4.2.10). Catalysed by phosphoglucosamine mutase: Ssed_3394.
3) alpha-D-Glucosamine 1-phosphate => N-Acetyl-alpha-D-glucosamine 1-phosphate. Acetyl-CoA + alpha-D-Glucosamine 1-phosphate <=> CoA + N-Acetyl-alpha-D-glucosamine 1-phosphate (R05332, EC 2.3.1.157). Catalysed by bifunctional UDP-N-acetylglucosamine pyrophosphorylase / glucosamine-1-phosphate N-acetyltransferase: Ssed_4484.
4) N-Acetyl-alpha-D-glucosamine 1-phosphate => UDP-N-acetyl-alpha-D-glucosamine. UTP + N-Acetyl-alpha-D-glucosamine 1-phosphate <=> Diphosphate + UDP-N-acetyl-alpha-D-glucosamine (R00416, EC 2.7.7.23). Catalysed by bifunctional UDP-N-acetylglucosamine pyrophosphorylase / glucosamine-1-phosphate N-acetyltransferase: Ssed_4484.
5) UDP-N-acetyl-alpha-D-glucosamine => UDP-N-acetyl-3-(1-carboxyvinyl)-D-glucosamine. Phosphoenolpyruvate + UDP-N-acetyl-alpha-D-glucosamine <=> UDP-N-acetyl-3-(1-carboxyvinyl)-D-glucosamine + Orthophosphate (R00660, EC 2.5.1.7). Catalysed by UDP-N-acetylglucosamine 1-carboxyvinyltransferase: Ssed_0739.
6) UDP-N-acetyl-3-(1-carboxyvinyl)-D-glucosamine => UDP-N-acetylmuramate. UDP-N-acetylmuramate + NAD+ <=> UDP-N-acetyl-3-(1-carboxyvinyl)-D-glucosamine + NADH + H+ (R03191, EC 1.3.1.98). Catalysed by UDP-N-acetylmuramate dehydrogenase: Ssed_4335. Alternatively: UDP-N-acetylmuramate + NADP+ <=> UDP-N-acetyl-3-(1-carboxyvinyl)-D-glucosamine + NADPH + H+ (R03192, EC 1.3.1.98). Catalysed by UDP-N-acetylmuramate dehydrogenase: Ssed_4335.

UDP-ManNAc3NAcA biosynthesis, UDP-GlcNAc => UDP-ManNAc3NAcA (module M01035, complete in this genome)
1) UDP-N-acetyl-alpha-D-glucosamine => UDP-N-acetyl-2-amino-2-deoxy-D-glucuronate. UDP-N-acetyl-alpha-D-glucosamine + 2 NAD+ + H2O <=> UDP-N-acetyl-2-amino-2-deoxy-D-glucuronate + 2 NADH + 2 H+ (R00421, EC 1.1.1.136). Catalysed by UDP-N-acetyl-D-glucosamine/UDP-N-acetyl-D-galactosamine dehydrogenase: Ssed_2973.
2) UDP-N-acetyl-2-amino-2-deoxy-D-glucuronate => UDP-2-acetamido-2-deoxy-alpha-D-ribo-hex-3-uluronate. UDP-N-acetyl-2-amino-2-deoxy-D-glucuronate + NAD+ <=> UDP-2-acetamido-2-deoxy-alpha-D-ribo-hex-3-uluronate + NADH + H+ (R10140, EC 1.1.1.335). Catalysed by UDP-N-acetyl-2-amino-2-deoxyglucuronate dehydrogenase: Ssed_2972.
3) UDP-2-acetamido-2-deoxy-alpha-D-ribo-hex-3-uluronate => UDP-2-acetamido-3-amino-2,3-dideoxy-alpha-D-glucuronate. UDP-2-acetamido-2-deoxy-alpha-D-ribo-hex-3-uluronate + L-Glutamate <=> UDP-2-acetamido-3-amino-2,3-dideoxy-alpha-D-glucuronate + 2-Oxoglutarate (R10141, EC 2.6.1.98). Catalysed by UDP-2-acetamido-2-deoxy-ribo-hexuluronate aminotransferase: Ssed_2970.
4) UDP-2-acetamido-3-amino-2,3-dideoxy-alpha-D-glucuronate => UDP-2,3-diacetamido-2,3-dideoxy-alpha-D-glucuronate. Acetyl-CoA + UDP-2-acetamido-3-amino-2,3-dideoxy-alpha-D-glucuronate <=> CoA + UDP-2,3-diacetamido-2,3-dideoxy-alpha-D-glucuronate (R10100, EC 2.3.1.201). Catalysed by UDP-2-acetamido-3-amino-2,3-dideoxy-glucuronate N-acetyltransferase: Ssed_2971.
5) UDP-2,3-diacetamido-2,3-dideoxy-alpha-D-glucuronate <=> UDP-2,3-diacetamido-2,3-dideoxy-alpha-D-mannuronate (R09600, EC 5.1.3.23). Catalysed by UDP-GlcNAc3NAcA epimerase: Ssed_2967.

CMP-KDO biosynthesis, ribulose-5P => CMP-KDO (module M00063, complete in this genome)
1) D-Ribulose 5-phosphate => D-Arabinose 5-phosphate. D-Arabinose 5-phosphate <=> D-Ribulose 5-phosphate (R01530, EC 5.3.1.13). Catalysed by arabinose-5-phosphate isomerase: Ssed_0731.
2) D-Arabinose 5-phosphate => 3-Deoxy-D-manno-octulosonate 8-phosphate. 3-Deoxy-D-manno-octulosonate 8-phosphate + Orthophosphate <=> Phosphoenolpyruvate + D-Arabinose 5-phosphate + H2O (R03254, EC 2.5.1.55). Catalysed by 2-dehydro-3-deoxyphosphooctonate aldolase (KDO 8-P synthase): Ssed_3450.
3) 3-Deoxy-D-manno-octulosonate 8-phosphate => 3-Deoxy-D-manno-octulosonate. 3-Deoxy-D-manno-octulosonate 8-phosphate + H2O <=> 3-Deoxy-D-manno-octulosonate + Orthophosphate (R03350, EC 3.1.3.45). Catalysed by 3-deoxy-D-manno-octulosonate 8-phosphate phosphatase (KDO 8-P phosphatase): Ssed_0730.
4) 3-Deoxy-D-manno-octulosonate => CMP-3-deoxy-D-manno-octulosonate. CTP + 3-Deoxy-D-manno-octulosonate <=> Diphosphate + CMP-3-deoxy-D-manno-octulosonate (R03351, EC 2.7.7.38). Catalysed by 3-deoxy-manno-octulosonate cytidylyltransferase (CMP-KDO synthetase): Ssed_2424.

Und-P-alpha-L-Ara4N biosynthesis, UDP-Glc => UDP-L-Ara4FN => Und-P-alpha-L-Ara4N (module M00761, complete in this genome)
1) UDP-glucose => UDP-glucuronate. UDP-glucose + H2O + 2 NAD+ <=> UDP-glucuronate + 2 NADH + 2 H+ (R00286, EC 1.1.1.22). Catalysed by UDPglucose 6-dehydrogenase: Ssed_0919.
2) UDP-glucuronate => UDP-L-Ara4O. UDP-glucuronate + NAD+ <=> UDP-L-Ara4O + CO2 + NADH + H+ (R07658, EC 1.1.1.305). Catalysed by UDP-4-amino-4-deoxy-L-arabinose formyltransferase / UDP-glucuronic acid dehydrogenase (UDP-4-keto-hexauronic acid decarboxylating): Ssed_0924.
3) UDP-L-Ara4O => UDP-L-Ara4N. UDP-L-Ara4O + L-Glutamate <=> UDP-L-Ara4N + 2-Oxoglutarate (R07659, EC 2.6.1.87). Catalysed by UDP-4-amino-4-deoxy-L-arabinose-oxoglutarate aminotransferase: Ssed_0926.
4) UDP-L-Ara4N => UDP-L-Ara4FN. 10-Formyltetrahydrofolate + UDP-L-Ara4N <=> Tetrahydrofolate + UDP-L-Ara4FN (R07660, EC 2.1.2.13). Catalysed by UDP-4-amino-4-deoxy-L-arabinose formyltransferase / UDP-glucuronic acid dehydrogenase (UDP-4-keto-hexauronic acid decarboxylating): Ssed_0924.
5) UDP-L-Ara4FN => Undecaprenyl phosphate alpha-L-Ara4FN. UDP-L-Ara4FN + di-trans,poly-cis-Undecaprenyl phosphate <=> Undecaprenyl phosphate alpha-L-Ara4FN + UDP (R07661, EC 2.4.2.53). Catalysed by undecaprenyl-phosphate 4-deoxy-4-formamido-L-arabinose transferase: Ssed_0925.
6) Undecaprenyl phosphate alpha-L-Ara4FN => Undecaprenyl phosphate alpha-L-Ara4N. Undecaprenyl phosphate alpha-L-Ara4FN + H2O <=> Undecaprenyl phosphate alpha-L-Ara4N + Formate (R07662, EC 3.5.1.-). Catalysed by undecaprenyl phosphate-alpha-L-ara4FN deformylase: Ssed_0923.

dTDP-L-Rha biosynthesis, Glc-1P => dTDP-L-Rha (module M00793, complete in this genome)
1) D-Glucose 1-phosphate => dTDP-glucose. dTTP + D-Glucose 1-phosphate <=> Diphosphate + dTDP-glucose (R02328, EC 2.7.7.24). Catalysed by glucose-1-phosphate thymidylyltransferase: Ssed_2955, Ssed_3013.
2) dTDP-glucose => dTDP-4-oxo-6-deoxy-D-glucose. dTDP-glucose <=> dTDP-4-oxo-6-deoxy-D-glucose + H2O (R06513, EC 4.2.1.46). Catalysed by dTDP-glucose 4,6-dehydratase: Ssed_0107, Ssed_2990.
3) dTDP-4-oxo-6-deoxy-D-glucose <=> dTDP-4-dehydro-beta-L-rhamnose (R06514, EC 5.1.3.13). Catalysed by dTDP-4-dehydrorhamnose 3,5-epimerase: Ssed_0108, Ssed_3012.
4) dTDP-4-dehydro-beta-L-rhamnose => dTDP-L-rhamnose. dTDP-L-rhamnose + NADP+ <=> dTDP-4-dehydro-beta-L-rhamnose + NADPH + H+ (R02777, EC 1.1.1.133). Catalysed by dTDP-4-dehydrorhamnose reductase: Ssed_0106, Ssed_3011.

UDP-MurNAc biosynthesis, anhMurNAc => UDP-MurNAc (module M00996, complete in this genome)
1) 1,6-Anhydro-N-acetyl-beta-muramate => N-Acetylmuramic acid 6-phosphate. ATP + 1,6-Anhydro-N-acetyl-beta-muramate + H2O <=> ADP + N-Acetylmuramic acid 6-phosphate (R12755, EC 2.7.1.170). Catalysed by anhydro-N-acetylmuramic acid kinase: Ssed_1102.
2) N-Acetylmuramic acid 6-phosphate => N-Acetylmuramate. N-Acetylmuramic acid 6-phosphate + H2O <=> N-Acetylmuramate + Orthophosphate (R11785, EC 3.1.3.105). Catalysed by N-acetyl-D-muramate 6-phosphate phosphatase: Ssed_2305.
3) N-Acetylmuramate => N-Acetylmuramic acid alpha-1-phosphate. N-Acetylmuramate + ATP <=> N-Acetylmuramic acid alpha-1-phosphate + ADP (R11024, EC 2.7.1.221). Catalysed by N-acetylmuramate 1-kinase: Ssed_0968.
4) N-Acetylmuramic acid alpha-1-phosphate => UDP-N-acetylmuramate. N-Acetylmuramic acid alpha-1-phosphate + UTP <=> UDP-N-acetylmuramate + Diphosphate (R11025, EC 2.7.7.99). Catalysed by N-acetyl-alpha-D-muramate 1-phosphate uridylyltransferase: Ssed_0969.

UDP-Gal biosynthesis, Gal => UDP-Gal (module M00554, complete in this genome)
1) alpha-D-Galactose => alpha-D-Galactose 1-phosphate. ATP + alpha-D-Galactose <=> ADP + alpha-D-Galactose 1-phosphate (R01092, EC 2.7.1.6). Catalysed by galactokinase: Ssed_4020.
2) alpha-D-Galactose 1-phosphate => UDP-alpha-D-galactose. UDP-glucose + alpha-D-Galactose 1-phosphate <=> D-Glucose 1-phosphate + UDP-alpha-D-galactose (R00955, EC 2.7.7.12). Catalysed by UDPglucose--hexose-1-phosphate uridylyltransferase: Ssed_2341.

CMP-8eLeg5Ac7Ac biosynthesis, UDP-GlcNAc => CMP-8eLeg5Ac7Ac (module M01008, partly present)
1) UDP-N-acetyl-alpha-D-glucosamine => UDP-2-acetamido-2,6-dideoxy-beta-L-arabino-hexos-4-ulose. Reaction R09697. No gene is listed for this step.
2) UDP-2-acetamido-2,6-dideoxy-beta-L-arabino-hexos-4-ulose => UDP-4-amino-4,6-dideoxy-N-acetyl-beta-L-idosamine. UDP-2-acetamido-2,6-dideoxy-beta-L-arabino-hexos-4-ulose + L-Glutamate <=> UDP-4-amino-4,6-dideoxy-N-acetyl-beta-L-idosamine + 2-Oxoglutarate (R12606, EC 2.6.1.-). Catalysed by UDP-4-amino-4,6-dideoxy-N-acetyl-beta-L-idosamine transaminase / UDP-N-acetylbacillosamine transaminase: Ssed_3098.
3) UDP-4-amino-4,6-dideoxy-N-acetyl-beta-L-idosamine => UDP-2,4-diacetamido-2,4,6-trideoxy-beta-L-idose. UDP-4-amino-4,6-dideoxy-N-acetyl-beta-L-idosamine + Acetyl-CoA <=> UDP-2,4-diacetamido-2,4,6-trideoxy-beta-L-idose + CoA (R12561, EC 2.3.1.-). Catalysed by UDP-4-amino-4,6-dideoxy-N-acetyl-beta-L-idosamine acetyltransferase: Ssed_3101.
4) UDP-2,4-diacetamido-2,4,6-trideoxy-beta-L-idose <=> UDP-2,4-diacetamido-2,4,6-trideoxy-beta-L-gulose (R12563, EC 5.1.3.-). Catalysed by UDP-2,4-diacetamido-2,4,6-trideoxy-beta-L-idose 2-epimerase: Ssed_3099.
5) UDP-2,4-diacetamido-2,4,6-trideoxy-beta-L-gulose => 2,4-Diacetamido-2,4,6-trideoxy-beta-L-gulose. UDP-2,4-diacetamido-2,4,6-trideoxy-beta-L-gulose + H2O <=> 2,4-Diacetamido-2,4,6-trideoxy-beta-L-gulose + UDP (R12564, EC 3.6.1.-). Catalysed by UDP-2,4-diacetamido-2,4,6-trideoxy-beta-L-gulopyranose hydrolase / UDP-2-acetamido-4-(D-alanylamino)-2,4,6-trideoxy-alpha-D-mannopyranose hydrolase: Ssed_3102.
6) 2,4-Diacetamido-2,4,6-trideoxy-beta-L-gulose => 5,7-Diacetamido-3,5,7,9-tetradeoxy-L-glycero-D-galacto-non-2-ulosonic acid. 2,4-Diacetamido-2,4,6-trideoxy-beta-L-gulose + Phosphoenolpyruvate + H2O <=> 5,7-Diacetamido-3,5,7,9-tetradeoxy-L-glycero-D-galacto-non-2-ulosonic acid + Orthophosphate (R12565, EC 2.5.1.-). Catalysed by 2,4-diacetamido-2,4,6-trideoxy-beta-L-gulose transferase: Ssed_3100.
7) 5,7-Diacetamido-3,5,7,9-tetradeoxy-L-glycero-D-galacto-non-2-ulosonic acid => CMP-5,7-diacetamido-3,5,7,9-tetradeoxy-L-glycero-D-galacto-non-2-ulosonic acid. CTP + 5,7-Diacetamido-3,5,7,9-tetradeoxy-L-glycero-D-galacto-non-2-ulosonic acid <=> CMP-5,7-diacetamido-3,5,7,9-tetradeoxy-L-glycero-D-galacto-non-2-ulosonic acid + Diphosphate (R12568, EC 2.7.7.-). Catalysed by N,N'-diacetyl-8-epilegionaminate cytidylyltransferase: Ssed_3104.

ADP-LDmanHep biosynthesis, sedoheptulose-7P => ADP-LDmanHep (module M00064, partly present)
1) Sedoheptulose 7-phosphate <=> D-glycero-beta-D-manno-Heptose 7-phosphate (R05645, EC 5.3.1.28). Catalysed by D-sedoheptulose 7-phosphate isomerase: Ssed_4253.
2) D-glycero-beta-D-manno-Heptose 7-phosphate => D-glycero-beta-D-manno-Heptose 1,7-bisphosphate. ATP + D-glycero-beta-D-manno-Heptose 7-phosphate <=> ADP + D-glycero-beta-D-manno-Heptose 1,7-bisphosphate (R05646, EC 2.7.1.167). Catalysed by D-beta-D-heptose 7-phosphate kinase / D-beta-D-heptose 1-phosphate adenosyltransferase: Ssed_3812.
3) D-glycero-beta-D-manno-Heptose 1,7-bisphosphate => D-glycero-beta-D-manno-Heptose 1-phosphate. D-glycero-beta-D-manno-Heptose 1,7-bisphosphate + H2O <=> D-glycero-beta-D-manno-Heptose 1-phosphate + Orthophosphate (R05647, EC 3.1.3.82). Catalysed by D-glycero-D-manno-heptose 1,7-bisphosphate phosphatase: Ssed_1783.
4) D-glycero-beta-D-manno-Heptose 1-phosphate => ADP-D-glycero-beta-D-manno-heptose. ATP + D-glycero-beta-D-manno-Heptose 1-phosphate <=> Diphosphate + ADP-D-glycero-beta-D-manno-heptose (R05644, EC 2.7.7.70). Catalysed by D-beta-D-heptose 7-phosphate kinase / D-beta-D-heptose 1-phosphate adenosyltransferase: Ssed_3812.
5) ADP-D-glycero-beta-D-manno-heptose => ADP-L-glycero-beta-D-manno-heptose. Reaction R05176. No gene is listed for this step.

UDP-Glc biosynthesis, Glc => UDP-Glc (module M00549, partly present)
1) alpha-D-Glucose => alpha-D-Glucose 6-phosphate. Reaction R01786 or R02189. No gene is listed for this step.
2) alpha-D-Glucose 6-phosphate => D-Glucose 1-phosphate. D-Glucose 1-phosphate <=> alpha-D-Glucose 6-phosphate (R00959, EC 5.4.2.2). Catalysed by phosphoglucomutase: Ssed_2332.
3) D-Glucose 1-phosphate => UDP-glucose. UTP + D-Glucose 1-phosphate <=> Diphosphate + UDP-glucose (R00289, EC 2.7.7.9). Catalysed by UTP--glucose-1-phosphate uridylyltransferase: Ssed_2931.

GDP-DDmanHep biosynthesis, sedoheptulose-7P => GDP-DDmanHep (module M01028, partly present)
1) Sedoheptulose 7-phosphate <=> D-glycero-alpha-D-manno-Heptose 7-phosphate (R09769, EC 5.3.1.28). Catalysed by D-sedoheptulose 7-phosphate isomerase: Ssed_4253.
2) D-glycero-alpha-D-manno-Heptose 7-phosphate => D-glycero-alpha-D-manno-Heptose 1,7-bisphosphate. Reaction R09770. No gene is listed for this step.
3) D-glycero-alpha-D-manno-Heptose 1,7-bisphosphate => D-glycero-alpha-D-manno-Heptose 1-phosphate. D-glycero-alpha-D-manno-Heptose 1,7-bisphosphate + H2O <=> D-glycero-alpha-D-manno-Heptose 1-phosphate + Orthophosphate (R09771, EC 3.1.3.83). Catalysed by D-glycero-D-manno-heptose 1,7-bisphosphate phosphatase: Ssed_1783.
4) D-glycero-alpha-D-manno-Heptose 1-phosphate => GDP-D-glycero-alpha-D-manno-heptose. Reaction R09772. No gene is listed for this step.

Further reactions
* UDP-2-acetamido-4-dehydro-2,6-dideoxyglucose => UDP-2-acetamido-4-amino-2,4,6-trideoxy-alpha-D-glucose. UDP-2-acetamido-4-amino-2,4,6-trideoxy-alpha-D-glucose + 2-Oxoglutarate <=> UDP-2-acetamido-4-dehydro-2,6-dideoxyglucose + L-Glutamate (R04529, EC 2.6.1.34). Catalysed by UDP-4-amino-4,6-dideoxy-N-acetyl-beta-L-idosamine transaminase / UDP-N-acetylbacillosamine transaminase: Ssed_3098.
* UDP-2-acetamido-4-(D-alanylamino)-2,4,6-trideoxy-alpha-D-mannopyranose => 2-Acetamido-4-(D-alanylamino)-2,4,6-trideoxy-D-mannopyranose. UDP-2-acetamido-4-(D-alanylamino)-2,4,6-trideoxy-alpha-D-mannopyranose + H2O <=> 2-Acetamido-4-(D-alanylamino)-2,4,6-trideoxy-D-mannopyranose + UDP (R12559, EC 3.6.1.-). Catalysed by UDP-2,4-diacetamido-2,4,6-trideoxy-beta-L-gulopyranose hydrolase / UDP-2-acetamido-4-(D-alanylamino)-2,4,6-trideoxy-alpha-D-mannopyranose hydrolase: Ssed_3102.
* D-Mannose 6-phosphate <=> D-Mannose 1-phosphate (R01818, EC 5.4.2.8). Catalysed by phosphomannomutase: Ssed_1517.
* UDP-N-acetyl-D-galactosamine => UDP-N-acetyl-D-galactosaminuronic acid. UDP-N-acetyl-D-galactosamine + 2 NAD+ + H2O <=> UDP-N-acetyl-D-galactosaminuronic acid + 2 NADH + 2 H+ (R06894, EC 1.1.1.-). Catalysed by UDP-N-acetyl-D-glucosamine/UDP-N-acetyl-D-galactosamine dehydrogenase: Ssed_2973.
* UDP-N-acetyl-alpha-D-glucosamine <=> UDP-N-acetyl-D-mannosamine (R00420, EC 5.1.3.14). Catalysed by UDP-N-acetylglucosamine 2-epimerase (non-hydrolysing): Ssed_2966.
* UDP-glucose <=> UDP-alpha-D-galactose (R00291, EC 5.1.3.2). Catalysed by UDP-glucose 4-epimerase: Ssed_2932.
* alpha-D-Glucose 6-phosphate <=> D-Fructose 6-phosphate (R13199, EC 5.3.1.9). Catalysed by glucose-6-phosphate isomerase: Ssed_1184.
* N-Acetyl-D-glucosamine => N-Acetyl-alpha-D-glucosamine 1-phosphate. N-Acetyl-D-glucosamine + ATP <=> N-Acetyl-alpha-D-glucosamine 1-phosphate + ADP (R08968, EC 2.7.1.162, 2.7.1.-). Catalysed by N-acetylmuramate 1-kinase: Ssed_0968.
* D-Fructose => D-Fructose 6-phosphate. ATP + D-Fructose <=> ADP + D-Fructose 6-phosphate (R00760, EC 2.7.1.4). Catalysed by fructokinase: Ssed_2937.

Modules complete in this genome
* CMP-KDO biosynthesis, ribulose-5P => CMP-KDO (M00063)
* Und-P-alpha-L-Ara4N biosynthesis, UDP-Glc => UDP-L-Ara4FN => Und-P-alpha-L-Ara4N (M00761)
* UDP-Gal biosynthesis, Gal => UDP-Gal (M00554)
* dTDP-L-Rha biosynthesis, Glc-1P => dTDP-L-Rha (M00793)
* UDP-GlcNAc biosynthesis, prokaryotes, Fru-6P => UDP-GlcNAc (M00909)
* UDP-MurNAc biosynthesis, Fru-6P => UDP-MurNAc (M00995)
* UDP-ManNAc3NAcA biosynthesis, UDP-GlcNAc => UDP-ManNAc3NAcA (M01035)
* UDP-MurNAc biosynthesis, anhMurNAc => UDP-MurNAc (M00996)
